One subsystem of S. cerevisiae genome-scale model (biosustain/cameo), a genome-scale metabolic model of Saccharomyces cerevisiae S288C: 8 reactions and 15 genes.

reaction | equation | compartment | EC | gene rule | PMID
UDP-GlcNAc-binding and catalytic | 1-phosphatidyl-1D-myo-inositols_C11H17O13PR2 + UDP-N-acetyl-D-glucosamine → UMP_C9H13N2O9P + N-acetylglucosaminylphosphatidylinositol | cytoplasm | - | SPT14 [YPL175W] and GPI2 [YPL076W] and GPI15 [YNL038W] and GPI19 [YDR437W] and GPI1 [YGR216C] and ERI1 [YPL096C-A] | -
N-acetylglucosaminylphosphatidylinositol deacetylase | N-acetylglucosaminylphosphatidylinositol → acetate_C2H4O2 + glucosaminylphosphatidylinositol | cytoplasm | 3.5.1.89 | GPI12 [YMR281W] | -
phosphatidylinositol glycan | acyl CoAs + glucosaminylphosphatidylinositol → coenzyme A_C21H36N7O16P3S + glucosaminyl(acyl)phosphatidylinositol | cytoplasm | - | GWT1 [YJL091C] | -
Glycosylphosphatidylinositol-alpha 1,4 mannosyltransferase I | dolichyl phosphate D-mannose_C31H55O9P + glucosaminyl(acyl)phosphatidylinositol → dolichyl phosphate + mannoseglucosaminyl(acyl)phosphatidylinositol | cytoplasm | - | GPI14 [YJR013W] and PBN1 [YCL052C] | -
phosphatidylinositol glycan | phosphatidylethanolamines_C7H12NO8PR2 + mannoseglucosaminyl(acyl)phosphatidylinositol → phosphatidylethanolaminemannoseglucosaminyl(acyl)phosphatidylinositol | cytoplasm | - | MCD4 [YKL165C] | -
mannosyltransferase | dolichyl phosphate D-mannose_C31H55O9P + phosphatidylethanolaminemannoseglucosaminyl(acyl)phosphatidylinositol → dolichyl phosphate + phosphatidylethanolamine-Man(2)GlcN-(acyl)-P-inositol | cytoplasm | - | GPI18 [YBR004C] | -
putative alpha 1,2 mannosyltransferase | dolichyl phosphate D-mannose_C31H55O9P + phosphatidylethanolamine-Man(2)GlcN-(acyl)-P-inositol → dolichyl phosphate + phosphatidylethanolamine-Man(3)GlcN-(acyl)-P-inositol | cytoplasm | - | GPI10 [YGL142C] | -
phosphatidylinositol glycan | phosphatidylethanolamines_C7H12NO8PR2 + phosphatidylethanolamine-Man(3)GlcN-(acyl)-P-inositol → phosphatidylethanolamine(2)-Man(3)GlcN-(acyl)-P-inosito | cytoplasm | - | GPI11 [YDR302W] or GPI13 [YLL031C] | -

Subsystem: glycosylphosphatidylinositol (GPI) biosynthesis